# Phosphatidylcholine Biosynthesis PC(22:5(7Z,10Z,13Z,16Z,19Z)/18:4(6Z,9Z,12Z,15Z)) (SMP0131269, PW132937)

Organism: Mus musculus
Category: Metabolite Pathway / Metabolic
Propagated by homology from PW015822

## Reactions among these elements
1. Ethanolamine + Adenosine triphosphate => O-Phosphoethanolamine + Adenosine diphosphate + Hydrogen Ion; catalysed by Choline/ethanolamine kinase (Chka)
2. Cytidine triphosphate + O-Phosphoethanolamine => Pyrophosphate + CDP-ethanolamine; catalysed by Ethanolamine-phosphate cytidylyltransferase (Pcyt2)
3. CDP-ethanolamine + DG(22:5(7Z,10Z,13Z,16Z,19Z)/18:4(6Z,9Z,12Z,15Z)/0:0) => Cytidine monophosphate + PE(22:5(7Z,10Z,13Z,16Z,19Z)/18:4(6Z,9Z,12Z,15Z)); catalysed by Choline/ethanolaminephosphotransferase
4. S-Adenosylmethionine + PE(22:5(7Z,10Z,13Z,16Z,19Z)/18:4(6Z,9Z,12Z,15Z)) => S-Adenosylhomocysteine + PE-NMe(22:5(7Z,10Z,13Z,16Z,19Z)/18:4(6Z,9Z,12Z,15Z)); catalysed by Phosphatidylethanolamine N-methyltransferase
5. PE-NMe(22:5(7Z,10Z,13Z,16Z,19Z)/18:4(6Z,9Z,12Z,15Z)) + S-Adenosylmethionine => PE-NMe2(22:5(7Z,10Z,13Z,16Z,19Z)/18:4(6Z,9Z,12Z,15Z)) + S-Adenosylhomocysteine; catalysed by Phosphatidylethanolamine N-methyltransferase
6. S-Adenosylmethionine + PE-NMe2(22:5(7Z,10Z,13Z,16Z,19Z)/18:4(6Z,9Z,12Z,15Z)) => S-Adenosylhomocysteine + PC(22:5(7Z,10Z,13Z,16Z,19Z)/18:4(6Z,9Z,12Z,15Z)); catalysed by Phosphatidylethanolamine N-methyltransferase
7. Choline + Adenosine triphosphate => Phosphorylcholine + Adenosine diphosphate; catalysed by Choline/ethanolamine kinase (Chka)
8. Phosphorylcholine + Cytidine triphosphate + Hydrogen Ion => CDP-Choline + Pyrophosphate; catalysed by Choline-phosphate cytidylyltransferase (Pcyt1a)
9. CDP-Choline + DG(22:5(7Z,10Z,13Z,16Z,19Z)/18:4(6Z,9Z,12Z,15Z)/0:0) => Cytidine monophosphate + Hydrogen Ion + PC(22:5(7Z,10Z,13Z,16Z,19Z)/18:4(6Z,9Z,12Z,15Z)); catalysed by Choline/ethanolaminephosphotransferase
10. PS(22:5(7Z,10Z,13Z,16Z,19Z)/18:4(6Z,9Z,12Z,15Z)) => PE(22:5(7Z,10Z,13Z,16Z,19Z)/18:4(6Z,9Z,12Z,15Z)) + Carbon dioxide; catalysed by Phosphatidylserine decarboxylase

## Proteins
Ethanolamine-phosphate cytidylyltransferase (Pcyt2, Q922E4); Phosphatidylethanolamine N-methyltransferase (Pemt, Q61907); Phosphatidylethanolamine N-methyltransferase (Pemt, Q8R0I1); Choline-phosphate cytidylyltransferase; Choline/ethanolamine kinase; Choline/EthanolaminePhosphoTransferase

## Genes in the diagram
Chka, Cept1

## Metabolites
Adenosine diphosphate; Adenosine triphosphate; Carbon dioxide; CDP-Choline; CDP-ethanolamine; Choline; Cytidine monophosphate; Cytidine triphosphate; DG(22:5(7Z,10Z,13Z,16Z,19Z)/18:4(6Z,9Z,12Z,15Z)/0:0); Ethanolamine; Hydrogen Ion; O-Phosphoethanolamine; PC(22:5(7Z,10Z,13Z,16Z,19Z)/18:4(6Z,9Z,12Z,15Z)); PE(22:5(7Z,10Z,13Z,16Z,19Z)/18:4(6Z,9Z,12Z,15Z)); PE-NMe(22:5(7Z,10Z,13Z,16Z,19Z)/18:4(6Z,9Z,12Z,15Z)); PE-NMe2(22:5(7Z,10Z,13Z,16Z,19Z)/18:4(6Z,9Z,12Z,15Z)); Phosphorylcholine; PS(22:5(7Z,10Z,13Z,16Z,19Z)/18:4(6Z,9Z,12Z,15Z)); Pyrophosphate; S-Adenosylhomocysteine; S-Adenosylmethionine

## Description
Phosphatidylcholines (PC) are a class of phospholipids that incorporate a phosphocholine headgroup into a diacylglycerol backbone. They are the most abundant phospholipid in eukaryotic cell membranes and has both structural and signalling roles. In eukaryotes, there exist two phosphatidylcholine biosynthesis pathways: the Kennedy pathway and the methylation pathway. The Kennedy pathway begins with the direct phosphorylation of free choline into phosphocholine followed by conversion into CDP-choline and subsequently phosphatidylcholine. It is the major synthesis route in animals. The methylation pathway involves the 3 successive methylations of phosphatidylethanolamine to form phosphatidylcholine. The first reaction of the Kennedy pathway involves the cytosol-localized enzyme choline/ethanolamine kinase catalyzing the conversion of choline into phosphocholine. Second, choline-phosphate cytidylyltransferase, localized to the endoplasmic reticulum membrane, catalyzes the conversion of phosphocholine to CDP-choline. Last, choline/ethanolaminephosphotransferase catalyzes phosphatidylcholine biosynthesis from CDP-choline. It requires either magnesium or manganese ions as cofactors. A parallel Kennedy pathway forms phosphatidylethanolamine from ethanolamine - the only difference being a different enzyme, ethanolamine-phosphate cytidylyltransferase, catalyzing the second step. Phosphatidylethanolamine is also synthesized from phosphatidylserine in the mitochondrial membrane by phosphatidylserine decarboxylase. Phosphatidylethanolamine funnels into the methylation pathway in which phosphatidylethanolamine N-methyltransferase (PEMT) then catalyzes three sequential N-methylation steps to convert phosphatidylethanolamine to phosphatidylcholine. PEMT uses S-adenosyl-L-methionine as a methyl donor.

## References
PMID 8307580, PMID 7918629, PMID 9148929, PMID 15489334, PMID 21183079, PMID 9714798, PMID 10706593, PMID 19468303